Results_151012_glucose_0.25_iMM904_NADcorrected_1127_FTHFLm_YPD (tlawrence3/Tasmanian-Devil): Nucleotides
Organism: Saccharomyces cerevisiae S288C
3 reactions and 3 genes.
The model file names no subsystems; reactions are grouped by the subsystem or pathway that their identifiers have in BiGG, VMH, KEGG or MetaCyc, so a group may be only a fragment of its pathway.

reaction | equation | compartment | EC | gene rule | PMID
R_ADK3m: Adentylate kinase  GTP | AMP + GTP ⇌ ADP + GDP | mitochondrion | 2.7.4.10, 2.7.4.4 | ADK2 | -
R_AMPDA: Adenosine monophosphate deaminase | AMP + H2O + H → IMP + Ammonium | cytosol | 3.5.4.17, 3.5.4.6 | AMD1 | -
R_SADT: Sulfate adenylyltransferase | ATP + H + Sulfate → Adenosine 5 phosphosulfate + Diphosphate | cytosol | 2.7.7.4 | MET3 | -

Genes: ADK2, AMD1, MET3